Pathway: Carbon metabolism - Clostridium sporogenes
KEGG pathway cld01200
Organism: Clostridium sporogenes (Prokaryotes > Bacteria > Clostridia > Clostridium)
Projected from a reference pathway through KEGG orthologs, so not all of it need apply to this organism.
Class: Pathway map

Carbon metabolism is the most basic aspect of life. This map presents an overall view of central carbon metabolism, where the number of carbons is shown for each compound denoted by a circle, excluding a cofactor (CoA, CoM, THF, or THMPT) that is replaced by an asterisk. The map contains carbon utilization pathways of glycolysis (map00010), pentose phosphate pathway (map00030), and citrate cycle (map00020), and six known carbon fixation pathways (map00710 and map00720) as well as some pathways of methane metabolism (map00680). The six carbon fixation pathways are: (1) reductive pentose phosphate cycle (Calvin cycle) in plants and cyanobacteria that perform oxygenic photosynthesis, (2) reductive citrate cycle in photosynthetic green sulfur bacteria and some chemolithoautotrophs, (3) 3-hydroxypropionate bi-cycle in photosynthetic green nonsulfur bacteria, two variants of 4-hydroxybutyrate pathways in Crenarchaeota called (4) hydroxypropionate-hydroxybutyrate cycle and (5) dicarboxylate-hydroxybutyrate cycle, and (6) reductive acetyl-CoA pathway in methanogenic bacteria.

[Glycolysis (Embden-Meyerhof pathway), glucose => pyruvate (module M00001, complete in this genome)]
1) alpha-D-Glucose => alpha-D-Glucose 6-phosphate. ATP + alpha-D-Glucose <=> ADP + alpha-D-Glucose 6-phosphate (R01786, EC 2.7.1.2). Catalysed by glucokinase: glcK (CLSPO_c16570).
2) alpha-D-Glucose 6-phosphate <=> D-Fructose 6-phosphate (R13199, EC 5.3.1.9). Catalysed by glucose-6-phosphate isomerase: pgi (CLSPO_c34000).
3) D-Fructose 6-phosphate => D-Fructose 1,6-bisphosphate. ATP + D-Fructose 6-phosphate <=> ADP + D-Fructose 1,6-bisphosphate (R00756, EC 2.7.1.11). Catalysed by 6-phosphofructokinase 1: pfkA (CLSPO_c35290).
4) D-Fructose 1,6-bisphosphate <=> Glycerone phosphate + D-Glyceraldehyde 3-phosphate (R01068, EC 4.1.2.13). Catalysed by fructose-bisphosphate aldolase, class II: fba (CLSPO_c02260).
5) Glycerone phosphate <=> D-Glyceraldehyde 3-phosphate. D-Glyceraldehyde 3-phosphate <=> Glycerone phosphate (R01015, EC 5.3.1.1). Catalysed by triosephosphate isomerase (TIM): tpiA (CLSPO_c02600).
6) D-Glyceraldehyde 3-phosphate <=> 3-Phospho-D-glyceroyl phosphate. D-Glyceraldehyde 3-phosphate + Orthophosphate + NAD+ <=> 3-Phospho-D-glyceroyl phosphate + NADH + H+ (R01061, EC 1.2.1.12, 1.2.1.59). Catalysed by glyceraldehyde 3-phosphate dehydrogenase (phosphorylating): gap2 (CLSPO_c02580); glyceraldehyde-3-phosphate dehydrogenase (NAD(P)+) (phosphorylating): gap1 (CLSPO_c11050). Alternatively: D-Glyceraldehyde 3-phosphate + Orthophosphate + NADP+ <=> 3-Phospho-D-glyceroyl phosphate + NADPH + H+ (R01063, EC 1.2.1.59). Catalysed by glyceraldehyde-3-phosphate dehydrogenase (NAD(P)+) (phosphorylating): gap1.
7) 3-Phospho-D-glyceroyl phosphate <=> 3-Phospho-D-glycerate. ATP + 3-Phospho-D-glycerate <=> ADP + 3-Phospho-D-glyceroyl phosphate (R01512, EC 2.7.2.3). Catalysed by phosphoglycerate kinase: pgk (CLSPO_c02590).
8) 3-Phospho-D-glycerate <=> 2-Phospho-D-glycerate. 2-Phospho-D-glycerate <=> 3-Phospho-D-glycerate (R01518, EC 5.4.2.12). Catalysed by 2,3-bisphosphoglycerate-independent phosphoglycerate mutase: gpmI (CLSPO_c02610).
9) 2-Phospho-D-glycerate <=> Phosphoenolpyruvate. 2-Phospho-D-glycerate <=> Phosphoenolpyruvate + H2O (R00658, EC 4.2.1.11). Catalysed by enolase 1/2/3: eno (CLSPO_c02620).
10) Phosphoenolpyruvate => Pyruvate. ATP + Pyruvate <=> ADP + Phosphoenolpyruvate (R00200, EC 2.7.1.40). Catalysed by pyruvate kinase: pyk (CLSPO_c35280).

[Pentose phosphate pathway, non-oxidative phase, fructose-6P => ribose-5P (module M00007, complete in this genome)]
1) D-Fructose 6-phosphate + D-Glyceraldehyde 3-phosphate <=> D-Erythrose 4-phosphate + D-Xylulose 5-phosphate (R01067, EC 2.2.1.1). Catalysed by transketolase: CLSPO_c35500, CLSPO_c35510.
2) D-Erythrose 4-phosphate + D-Fructose 6-phosphate <=> Sedoheptulose 7-phosphate + D-Glyceraldehyde 3-phosphate. Sedoheptulose 7-phosphate + D-Glyceraldehyde 3-phosphate <=> D-Erythrose 4-phosphate + D-Fructose 6-phosphate (R08575, EC 2.2.1.2). Catalysed by transaldolase: tal1 (CLSPO_c13080), tal2 (CLSPO_c21940).
3) Sedoheptulose 7-phosphate + D-Glyceraldehyde 3-phosphate <=> D-Ribose 5-phosphate + D-Xylulose 5-phosphate (R01641, EC 2.2.1.1). Catalysed by transketolase: CLSPO_c35500, CLSPO_c35510.
4) D-Xylulose 5-phosphate <=> D-Ribulose 5-phosphate. D-Ribulose 5-phosphate <=> D-Xylulose 5-phosphate (R01529, EC 5.1.3.1). Catalysed by ribulose-phosphate 3-epimerase: rpe (CLSPO_c25960).
5) D-Ribulose 5-phosphate <=> D-Ribose 5-phosphate. D-Ribose 5-phosphate <=> D-Ribulose 5-phosphate (R01056, EC 5.3.1.6). Catalysed by ribose 5-phosphate isomerase B: rpiB (CLSPO_c01690).

[Glycine cleavage system (module M00621, complete in this genome)]
1) Glycine + Lipoylprotein <=> [Protein]-S8-aminomethyldihydrolipoyllysine + CO2 (R03425, EC 1.4.4.2). Catalysed by glycine cleavage system P protein (glycine dehydrogenase) subunit 1: gcvPA (CLSPO_c07290); glycine cleavage system P protein (glycine dehydrogenase) subunit 2: gcvPB (CLSPO_c07300).
2) [Protein]-S8-aminomethyldihydrolipoyllysine + Tetrahydrofolate <=> Dihydrolipoylprotein + 5,10-Methylenetetrahydrofolate + Ammonia (R04125, EC 2.1.2.10). Catalysed by glycine cleavage system T protein (aminomethyltransferase): gcvT (CLSPO_c07270).
3) Dihydrolipoylprotein => Lipoylprotein. Dihydrolipoylprotein + NAD+ <=> Lipoylprotein + NADH + H+ (R03815, EC 1.8.1.4). Catalysed by dihydrolipoyl dehydrogenase: lpd1 (CLSPO_c07310), lpd2 (CLSPO_c16930).
4) From the substrate of step 2: Glycine + Tetrahydrofolate => Ammonia + 5,10-Methylenetetrahydrofolate. Glycine + Tetrahydrofolate + NAD+ <=> 5,10-Methylenetetrahydrofolate + Ammonia + CO2 + NADH + H+ (R01221, EC 1.4.1.27). Catalysed by glycine cleavage system P protein (glycine dehydrogenase) subunit 1: gcvPA; glycine cleavage system P protein (glycine dehydrogenase) subunit 2: gcvPB; dihydrolipoyl dehydrogenase: lpd1, lpd2; glycine cleavage system T protein (aminomethyltransferase): gcvT; glycine cleavage system H protein: gcvH (CLSPO_c07280).

[Citrate cycle, first carbon oxidation, oxaloacetate => 2-oxoglutarate (module M00010, complete in this genome)]
1) Oxaloacetate + Acetyl-CoA <=> Citrate. Citrate + CoA <=> Acetyl-CoA + H2O + Oxaloacetate (R00351, EC 2.3.3.3). Catalysed by citrate (Re)-synthase: leuA (CLSPO_c04550).
2) Citrate => Isocitrate. Citrate <=> cis-Aconitate + H2O (R01325, EC 4.2.1.3). Catalysed by aconitate hydratase A / 2-methylisocitrate dehydratase: leuC (CLSPO_c04560). Then: Isocitrate <=> cis-Aconitate + H2O (R01900, EC 4.2.1.3). Catalysed by aconitate hydratase A / 2-methylisocitrate dehydratase: leuC. Alternatively: Citrate <=> Isocitrate (R01324, EC 4.2.1.3). Catalysed by aconitate hydratase A / 2-methylisocitrate dehydratase: leuC.
3) Isocitrate <=> 2-Oxoglutarate. Isocitrate + NAD+ <=> 2-Oxoglutarate + CO2 + NADH + H+ (R00709, EC 1.1.1.41). Catalysed by isocitrate dehydrogenase (NAD+): icd (CLSPO_c04570).

[Pyruvate oxidation, pyruvate => acetyl-CoA (module M00307, complete in this genome)]
1) Pyruvate + Thiamin diphosphate => 2-(alpha-Hydroxyethyl)thiamine diphosphate. Reaction R00014. No gene is listed for this step.
2) 2-(alpha-Hydroxyethyl)thiamine diphosphate + Enzyme N6-(lipoyl)lysine => [Dihydrolipoyllysine-residue acetyltransferase] S-acetyldihydrolipoyllysine + Thiamin diphosphate. Reaction R03270. No gene is listed for this step.
3) [Dihydrolipoyllysine-residue acetyltransferase] S-acetyldihydrolipoyllysine => Acetyl-CoA + Enzyme N6-(dihydrolipoyl)lysine. Acetyl-CoA + Enzyme N6-(dihydrolipoyl)lysine <=> CoA + [Dihydrolipoyllysine-residue acetyltransferase] S-acetyldihydrolipoyllysine (R02569, EC 2.3.1.12). Catalysed by pyruvate dehydrogenase E2 component (dihydrolipoyllysine-residue acetyltransferase): pdhC (CLSPO_c16920).
* Alternative to steps 1-3: Pyruvate => Acetyl-CoA. Pyruvate + CoA + NAD+ <=> Acetyl-CoA + CO2 + NADH + H+ (R00209, EC 1.2.1.104). Catalysed by dihydrolipoyl dehydrogenase: lpd1, lpd2; pyruvate dehydrogenase E2 component (dihydrolipoyllysine-residue acetyltransferase): pdhC. Alternatively: 2 Reduced ferredoxin + Acetyl-CoA + CO2 + 2 H+ <=> 2 Oxidized ferredoxin + Pyruvate + CoA (R01196, EC 1.2.7.1, 1.2.7.11). Catalysed by 2-oxoglutarate/2-oxoacid ferredoxin oxidoreductase subunit alpha: vorB (CLSPO_c35850); 2-oxoglutarate/2-oxoacid ferredoxin oxidoreductase subunit beta: vorA2 (CLSPO_c35840); pyruvate-ferredoxin/flavodoxin oxidoreductase: nifJ1 (CLSPO_c11910), nifJ2 (CLSPO_c28330). Alternatively: Pyruvate + CoA + Oxidized flavodoxin <=> Acetyl-CoA + CO2 + Reduced flavodoxin (R10866, EC 1.2.8.1). Catalysed by pyruvate-ferredoxin/flavodoxin oxidoreductase: nifJ1, nifJ2.
4) Enzyme N6-(dihydrolipoyl)lysine => Enzyme N6-(lipoyl)lysine. Enzyme N6-(dihydrolipoyl)lysine + NAD+ <=> Enzyme N6-(lipoyl)lysine + NADH + H+ (R07618, EC 1.8.1.4). Catalysed by dihydrolipoyl dehydrogenase: lpd1, lpd2.

[Cysteine biosynthesis, serine => cysteine (module M00021, complete in this genome)]
1) L-Serine => O-Acetyl-L-serine. L-Serine + Acetyl-CoA <=> O-Acetyl-L-serine + CoA (R00586, EC 2.3.1.30). Catalysed by serine O-acetyltransferase: cysE (CLSPO_c02390), CLSPO_c27630.
2) O-Acetyl-L-serine + Hydrogen sulfide => L-Cysteine. O-Acetyl-L-serine + Hydrogen sulfide <=> L-Cysteine + Acetate (R00897, EC 2.5.1.47). Catalysed by cysteine synthase: cysK1 (CLSPO_c02380), mccA (CLSPO_c07590), cysK2 (CLSPO_c11790).

[Phosphate acetyltransferase-acetate kinase pathway, acetyl-CoA => acetate (module M00579, complete in this genome)]
1) Acetyl-CoA <=> Acetyl phosphate. Acetyl-CoA + Orthophosphate <=> CoA + Acetyl phosphate (R00230, EC 2.3.1.8). Catalysed by phosphate acetyltransferase: pta (CLSPO_c25590); putative phosphotransacetylase: pduL (CLSPO_c21200).
2) Acetyl phosphate <=> Acetate. ATP + Acetate <=> ADP + Acetyl phosphate (R00315, EC 2.7.2.1). Catalysed by acetate kinase: ackA (CLSPO_c25580).

[Reductive pentose phosphate cycle (Calvin cycle) (module M00165, partly present)]
1) CO2 + D-Ribulose 1,5-bisphosphate => 3-Phospho-D-glycerate. Reaction R00024. No gene is listed for this step.
2) 3-Phospho-D-glycerate <=> 3-Phospho-D-glyceroyl phosphate. Reaction R01512 (pgk), as in step 7 of module M00001.
3) 3-Phospho-D-glyceroyl phosphate <=> D-Glyceraldehyde 3-phosphate. Reaction R01061 (gap2, gap1), as in step 6 of module M00001. Alternatively: Reaction R01063 (gap1), as in step 6 of module M00001.
4) D-Glyceraldehyde 3-phosphate <=> Glycerone phosphate. Reaction R01015 (tpiA), as in step 5 of module M00001.
5) D-Glyceraldehyde 3-phosphate + Glycerone phosphate <=> D-Fructose 1,6-bisphosphate. Reaction R01068 (fba), as in step 4 of module M00001.
6) D-Fructose 1,6-bisphosphate => D-Fructose 6-phosphate. D-Fructose 1,6-bisphosphate + H2O <=> D-Fructose 6-phosphate + Orthophosphate (R00762, EC 3.1.3.11). Catalysed by fructose-1,6-bisphosphatase II: glpX (CLSPO_c26900).
7) D-Fructose 6-phosphate + D-Glyceraldehyde 3-phosphate <=> D-Erythrose 4-phosphate + D-Xylulose 5-phosphate. Reaction R01067 (CLSPO_c35500, CLSPO_c35510), as in step 1 of module M00007.
8) D-Erythrose 4-phosphate + Glycerone phosphate => Sedoheptulose 1,7-bisphosphate. Sedoheptulose 1,7-bisphosphate <=> Glycerone phosphate + D-Erythrose 4-phosphate (R01829, EC 4.1.2.13). Catalysed by fructose-bisphosphate aldolase, class II: fba.
9) From the product of step 7: D-Erythrose 4-phosphate + D-Fructose 6-phosphate <=> Sedoheptulose 7-phosphate + D-Glyceraldehyde 3-phosphate. Reaction R08575 (tal1, tal2), as in step 2 of module M00007.
10) From the product of step 8: Sedoheptulose 1,7-bisphosphate => Sedoheptulose 7-phosphate. Reaction R01845. No gene is listed for this step.
11) Sedoheptulose 7-phosphate + D-Glyceraldehyde 3-phosphate <=> D-Ribose 5-phosphate + D-Xylulose 5-phosphate. Reaction R01641 (CLSPO_c35500, CLSPO_c35510), as in step 3 of module M00007.
12) D-Ribose 5-phosphate <=> D-Ribulose 5-phosphate. Reaction R01056 (rpiB), as in step 5 of module M00007.
13) From the product of step 11: D-Xylulose 5-phosphate <=> D-Ribulose 5-phosphate. Reaction R01529 (rpe), as in step 4 of module M00007.
14) D-Ribulose 5-phosphate => D-Ribulose 1,5-bisphosphate. Reaction R01523. No gene is listed for this step.

[Reductive acetyl-CoA pathway (Wood-Ljungdahl pathway) (module M00377, partly present)]
1) CO2 <=> CO. CO + H2O + 2 Oxidized ferredoxin <=> CO2 + 2 Reduced ferredoxin + 2 H+ (R07157, EC 1.2.7.4). Catalysed by anaerobic carbon-monoxide dehydrogenase iron sulfur subunit: CLSPO_c13530; anaerobic carbon-monoxide dehydrogenase catalytic subunit: cooS1 (CLSPO_c13520), cooS2 (CLSPO_c22620).
2) From the substrate of step 1: CO2 => Formate. Reaction R00134 or R12754. No gene is listed for this step.
3) Formate + Tetrahydrofolate => 10-Formyltetrahydrofolate. Tetrahydrofolate + Formate + ATP <=> ADP + Orthophosphate + 10-Formyltetrahydrofolate (R00943, EC 6.3.4.3). Catalysed by formate--tetrahydrofolate ligase: fhs (CLSPO_c37000).
4) 10-Formyltetrahydrofolate => 5,10-Methenyltetrahydrofolate. 5,10-Methenyltetrahydrofolate + H2O <=> 10-Formyltetrahydrofolate + H+ (R01655, EC 3.5.4.9). Catalysed by methylenetetrahydrofolate dehydrogenase (NADP+) / methenyltetrahydrofolate cyclohydrolase: folD (CLSPO_c11720); methenyltetrahydrofolate cyclohydrolase: fchA (CLSPO_c11710).
5) 5,10-Methenyltetrahydrofolate => 5,10-Methylenetetrahydrofolate. 5,10-Methylenetetrahydrofolate + NADP+ <=> 5,10-Methenyltetrahydrofolate + NADPH (R01220, EC 1.5.1.5). Catalysed by methylenetetrahydrofolate dehydrogenase (NADP+) / methenyltetrahydrofolate cyclohydrolase: folD.
6) 5,10-Methylenetetrahydrofolate => 5-Methyltetrahydrofolate. 5-Methyltetrahydrofolate + NAD+ <=> 5,10-Methylenetetrahydrofolate + NADH + H+ (R07168, EC 1.5.1.54). Catalysed by methylenetetrahydrofolate reductase (NADH): metF (CLSPO_c16760).
7) CO + 5-Methyltetrahydrofolate => Tetrahydrofolate + Acetyl-CoA. Reaction R02289 then R08433 or R10243. No gene is listed for this step.

[Semi-phosphorylative Entner-Doudoroff pathway, gluconate => glycerate-3P (module M00308, partly present)]
1) D-Gluconic acid => 2-Dehydro-3-deoxy-D-gluconate. Reaction R01538. No gene is listed for this step.
2) 2-Dehydro-3-deoxy-D-gluconate => 2-Dehydro-3-deoxy-6-phospho-D-gluconate. ATP + 2-Dehydro-3-deoxy-D-gluconate <=> ADP + 2-Dehydro-3-deoxy-6-phospho-D-gluconate (R01541, EC 2.7.1.45). Catalysed by 2-dehydro-3-deoxygluconokinase: CLSPO_c03210.
3) 2-Dehydro-3-deoxy-6-phospho-D-gluconate <=> D-Glyceraldehyde 3-phosphate + Pyruvate (R05605, EC 4.1.2.14). Catalysed by 2-dehydro-3-deoxyphosphogluconate aldolase / (4S)-4-hydroxy-2-oxoglutarate aldolase: kdgA (CLSPO_c03200).
4) D-Glyceraldehyde 3-phosphate <=> 3-Phospho-D-glyceroyl phosphate. Reaction R01061 (gap2, gap1), as in step 6 of module M00001. Alternatively: Reaction R01063 (gap1), as in step 6 of module M00001.
5) 3-Phospho-D-glyceroyl phosphate <=> 3-Phospho-D-glycerate. Reaction R01512 (pgk), as in step 7 of module M00001.

[Further reactions]
* Acetyl-CoA => Malonyl-CoA. ATP + Acetyl-CoA + HCO3- <=> ADP + Orthophosphate + Malonyl-CoA (R00742, EC 6.4.1.2). Catalysed by acetyl-CoA carboxylase, biotin carboxylase subunit: accC (CLSPO_c37800); acetyl-CoA carboxylase carboxyl transferase subunit alpha: accA (CLSPO_c37780); acetyl-CoA carboxylase carboxyl transferase subunit beta: accD (CLSPO_c37790); acetyl-CoA carboxylase biotin carboxyl carrier protein: CLSPO_c37820.
* Fumarate <=> (S)-Malate. (S)-Malate <=> Fumarate + H2O (R01082, EC 4.2.1.2). Catalysed by fumarate hydratase subunit alpha: CLSPO_c36040; fumarate hydratase subunit beta: fumB (CLSPO_c36030).
* Crotonoyl-CoA <=> (S)-3-Hydroxybutanoyl-CoA. (S)-3-Hydroxybutanoyl-CoA <=> Crotonoyl-CoA + H2O (R03026, EC 4.2.1.150). Catalysed by short-chain-enoyl-CoA hydratase: crt (CLSPO_c33050).
* Acetoacetyl-CoA <=> Acetyl-CoA. 2 Acetyl-CoA <=> CoA + Acetoacetyl-CoA (R00238, EC 2.3.1.9). Catalysed by acetyl-CoA C-acetyltransferase: thlA (CLSPO_c33030).
* Pyruvate => Phosphoenolpyruvate. ATP + Pyruvate + Orthophosphate <=> AMP + Phosphoenolpyruvate + Diphosphate (R00206, EC 2.7.9.1). Catalysed by pyruvate, orthophosphate dikinase: ppdK (CLSPO_c30320).
* Pyruvate => Oxaloacetate. ATP + Pyruvate + HCO3- <=> ADP + Orthophosphate + Oxaloacetate (R00344, EC 6.4.1.1). Catalysed by pyruvate carboxylase: pyc (CLSPO_c34320).
* Succinyl-CoA <=> 2-Oxoglutarate. 2 Reduced ferredoxin + Succinyl-CoA + CO2 + 2 H+ <=> 2 Oxidized ferredoxin + 2-Oxoglutarate + CoA (R01197, EC 1.2.7.11, 1.2.7.3). Catalysed by 2-oxoglutarate/2-oxoacid ferredoxin oxidoreductase subunit alpha: vorB; 2-oxoglutarate/2-oxoacid ferredoxin oxidoreductase subunit beta: vorA2; 2-oxoglutarate ferredoxin oxidoreductase subunit delta: CLSPO_c35860; 2-oxoglutarate ferredoxin oxidoreductase subunit gamma: vorA1 (CLSPO_c35830).
* Glycine => L-Serine. 5,10-Methylenetetrahydrofolate + Glycine + H2O <=> Tetrahydrofolate + L-Serine (R00945, EC 2.1.2.1). Catalysed by glycine hydroxymethyltransferase: glyA (CLSPO_c26670).
* (S)-Malate <=> Pyruvate. (S)-Malate + NAD+ <=> Pyruvate + CO2 + NADH + H+ (R00214, EC 1.1.1.38). Catalysed by malate dehydrogenase (oxaloacetate-decarboxylating): CLSPO_c02430.
* CO2 <=> Formylmethanofuran. Formylmethanofuran + 2 Oxidized ferredoxin + H2O <=> Methanofuran + 2 Reduced ferredoxin + CO2 + 2 H+ (R03015, EC 1.2.7.12). Catalysed by formylmethanofuran dehydrogenase subunit E: CLSPO_c17400.
* Propanoyl-CoA => Propenoyl-CoA. Electron-transferring flavoprotein + Propanoyl-CoA <=> Reduced electron-transferring flavoprotein + Propenoyl-CoA (R04432, EC 1.3.8.1). Catalysed by butyryl-CoA dehydrogenase: bcd3 (CLSPO_c33020).
* Dimethylamine => 2-(Methylthio)ethanesulfonate. Dimethylamine + Coenzyme M <=> 2-(Methylthio)ethanesulfonate + Methylamine (R09999, EC 2.1.1.247, 2.1.1.249). Catalysed by dimethylamine corrinoid protein: mtbC2 (CLSPO_c15240).
* 3-Phospho-D-glycerate => 3-Phosphonooxypyruvate. 3-Phospho-D-glycerate + NAD+ <=> 3-Phosphonooxypyruvate + NADH + H+ (R01513, EC 1.1.1.95). Catalysed by D-3-phosphoglycerate dehydrogenase / 2-oxoglutarate reductase: serA (CLSPO_c11320).
* D-Ribose 5-phosphate <=> 5-Phospho-alpha-D-ribose 1-diphosphate. ATP + D-Ribose 5-phosphate <=> AMP + 5-Phospho-alpha-D-ribose 1-diphosphate (R01049, EC 2.7.6.1). Catalysed by ribose-phosphate pyrophosphokinase: prs (CLSPO_c37270).
* (Z)-But-2-ene-1,2,3-tricarboxylate <=> (2S,3R)-3-Hydroxybutane-1,2,3-tricarboxylate. (2S,3R)-3-Hydroxybutane-1,2,3-tricarboxylate <=> (Z)-But-2-ene-1,2,3-tricarboxylate + H2O (R04425, EC 4.2.1.99). Catalysed by aconitate hydratase A / 2-methylisocitrate dehydratase: leuC.
* D-Glyceraldehyde => D-Glycerate. D-Glyceraldehyde + H2O + Oxidized ferredoxin <=> D-Glycerate + H+ + Reduced ferredoxin (R08571, EC 1.2.7.5). Catalysed by aldehyde:ferredoxin oxidoreductase: aor (CLSPO_c19340).
* Butanoyl-CoA => Crotonoyl-CoA. Butanoyl-CoA + FAD <=> FADH2 + Crotonoyl-CoA (R01175, EC 1.3.8.1). Catalysed by butyryl-CoA dehydrogenase: bcd3.
* (S)-3-Hydroxybutanoyl-CoA <=> Acetoacetyl-CoA. (S)-3-Hydroxybutanoyl-CoA + NADP+ <=> Acetoacetyl-CoA + NADPH + H+ (R01976, EC 1.1.1.157). Catalysed by 3-hydroxybutyryl-CoA dehydrogenase: hbd (CLSPO_c33040).
* D-Glyceraldehyde 3-phosphate => 3-Phospho-D-glycerate. D-Glyceraldehyde 3-phosphate + NADP+ + H2O <=> 3-Phospho-D-glycerate + NADPH + H+ (R01058, EC 1.2.1.9). Catalysed by glyceraldehyde-3-phosphate dehydrogenase (NADP+): gapN (CLSPO_c12620).
* 2-Oxoglutarate => Succinyl-CoA. 2-Oxoglutarate + CoA + NAD+ <=> Succinyl-CoA + CO2 + NADH + H+ (R08549, EC 1.2.1.105). Catalysed by dihydrolipoyl dehydrogenase: lpd1, lpd2.
* alpha-D-Glucose 6-phosphate <=> beta-D-Fructose 6-phosphate (R02740, EC 5.3.1.9). Catalysed by glucose-6-phosphate isomerase: pgi.
* L-Serine => Ammonia + Pyruvate. L-Serine <=> Pyruvate + Ammonia (R00220, EC 4.3.1.17, 4.3.1.19). Catalysed by L-serine dehydratase: sdhB (CLSPO_c12300), sdaAA (CLSPO_c12310); threonine dehydratase: tdcB (CLSPO_c36680).
* Ammonia => Carbamoyl phosphate. ATP + Ammonia + HCO3- <=> ADP + Carbamoyl phosphate + H2O (R00150, EC 2.7.2.2). Catalysed by carbamate kinase: arcC (CLSPO_c26660).
* Formylmethanofuran => Formate. Formylmethanofuran + H2O <=> Formate + Methanofuran (R08060, EC 1.2.7.12). Catalysed by formylmethanofuran dehydrogenase subunit E: CLSPO_c17400.

[Modules complete in this genome]
* Cysteine biosynthesis, serine => cysteine (M00021)
* Citrate cycle, first carbon oxidation, oxaloacetate => 2-oxoglutarate (M00010)
* Glycolysis, core module involving three-carbon compounds (M00002)
* PRPP biosynthesis, ribose-5P => PRPP (M00005)
* Glycolysis (Embden-Meyerhof pathway), glucose => pyruvate (M00001)
* Pentose phosphate pathway, non-oxidative phase, fructose-6P => ribose-5P (M00007)
* Glycine cleavage system (M00621)
* Phosphate acetyltransferase-acetate kinase pathway, acetyl-CoA => acetate (M00579)
* Pyruvate oxidation, pyruvate => acetyl-CoA (M00307)
